Propanoate metabolism - Streptomyces sp. 769
KEGG pathway stre00640
Organism: Streptomyces sp. 769 (Prokaryotes > Bacteria > Actinomycetota > Streptomyces)
Genes are placed on KEGG's reference pathway by orthology. The organism may not use every step.
Class: Metabolism > Carbohydrate metabolism

Propanoyl-CoA metabolism, propanoyl-CoA => succinyl-CoA (module M00741, complete in this genome)
1) Propanoyl-CoA => (S)-Methylmalonyl-CoA. ATP + Propanoyl-CoA + HCO3- <=> ADP + Orthophosphate + (S)-Methylmalonyl-CoA (R01859, EC 6.4.1.3). Catalysed by propionyl-CoA carboxylase beta subunit: GZL_03747; acetyl-CoA/propionyl-CoA/long-chain acyl-CoA carboxylase, biotin carboxylase, biotin carboxyl carrier protein: GZL_03756; acyl-CoA carboxylase epsilon subunit: GZL_03748.
2) (S)-Methylmalonyl-CoA <=> (R)-Methylmalonyl-CoA. (R)-Methylmalonyl-CoA <=> (S)-Methylmalonyl-CoA (R02765, EC 5.1.99.1). Catalysed by methylmalonyl-CoA/ethylmalonyl-CoA epimerase: GZL_03350.
3) (R)-Methylmalonyl-CoA <=> Succinyl-CoA (R00833, EC 5.4.99.2). Catalysed by methylmalonyl-CoA mutase: GZL_02056, GZL_02057; methylmalonyl-CoA mutase, N-terminal domain: GZL_03814.

Further reactions
Propanoyl-CoA <=> Propenoyl-CoA. Propanoyl-CoA + Oxygen <=> Propenoyl-CoA + Hydrogen peroxide (R12356, EC 1.3.3.6). Catalysed by acyl-CoA oxidase: GZL_08643.
Propenoyl-CoA <=> 3-Hydroxypropionyl-CoA. 3-Hydroxypropionyl-CoA <=> Propenoyl-CoA + H2O (R03045, EC 4.2.1.17). Catalysed by enoyl-CoA hydratase: GZL_08099, GZL_02173, GZL_03298; 3-hydroxyacyl-CoA dehydrogenase / enoyl-CoA hydratase / 3-hydroxybutyryl-CoA epimerase: GZL_02023.
3-Oxopropanoate => Acetyl-CoA. 3-Oxopropanoate + CoA + NAD+ <=> Acetyl-CoA + CO2 + NADH + H+ (R00705, EC 1.2.1.18, 1.2.1.27). Catalysed by malonate-semialdehyde dehydrogenase (acetylating) / methylmalonate-semialdehyde dehydrogenase: GZL_05704, GZL_08095.
3-Oxopropanoate => Acetyl-CoA. 3-Oxopropanoate + CoA + NADP+ <=> Acetyl-CoA + CO2 + NADPH + H+ (R00706, EC 1.2.1.18). Catalysed by malonate-semialdehyde dehydrogenase (acetylating) / methylmalonate-semialdehyde dehydrogenase: GZL_05704, GZL_08095.
(2S,3R)-3-Hydroxybutane-1,2,3-tricarboxylate <=> Succinate. (2S,3R)-3-Hydroxybutane-1,2,3-tricarboxylate <=> Pyruvate + Succinate (R00409, EC 4.1.3.30). Catalysed by methylisocitrate lyase: GZL_08106.
Propanoyl-CoA <=> Propionyladenylate. Propionyladenylate + CoA <=> AMP + Propanoyl-CoA (R00926, EC 6.2.1.1). Catalysed by acetyl-CoA synthetase: GZL_04365.
Propionyladenylate <=> Propanoate. ATP + Propanoate <=> Diphosphate + Propionyladenylate (R01354, EC 6.2.1.1). Catalysed by acetyl-CoA synthetase: GZL_04365.
Propanoate <=> Propanoyl-CoA. ATP + Propanoate + CoA <=> ADP + Orthophosphate + Propanoyl-CoA (R00920, EC 6.2.1.13). Catalysed by acetate---CoA ligase (ADP-forming): GZL_05153.
Propanoyl phosphate <=> Propanoyl-CoA. Propanoyl-CoA + Orthophosphate <=> Propanoyl phosphate + CoA (R00921, EC 2.3.1.8). Catalysed by phosphate acetyltransferase: GZL_03325.
Thiamin diphosphate + 2-Oxobutanoate => 2-(alpha-Hydroxypropyl)thiamine diphosphate. 2-Oxobutanoate + Thiamin diphosphate <=> 2-(alpha-Hydroxypropyl)thiamine diphosphate + CO2 (R10996, EC 1.2.4.4). Catalysed by 2-oxoisovalerate dehydrogenase E1 component subunit alpha: GZL_04732, GZL_04748; 2-oxoisovalerate dehydrogenase E1 component subunit beta: GZL_04749, GZL_04733.
2-(alpha-Hydroxypropyl)thiamine diphosphate + Enzyme N6-(lipoyl)lysine <=> Enzyme N6-(S-propyldihydrolipoyl)lysine + Thiamin diphosphate (R10997, EC 1.2.4.4). Catalysed by 2-oxoisovalerate dehydrogenase E1 component subunit alpha: GZL_04732, GZL_04748; 2-oxoisovalerate dehydrogenase E1 component subunit beta: GZL_04749, GZL_04733.
Enzyme N6-(S-propyldihydrolipoyl)lysine => Enzyme N6-(dihydrolipoyl)lysine + Propanoyl-CoA. Propanoyl-CoA + Enzyme N6-(dihydrolipoyl)lysine <=> CoA + Enzyme N6-(S-propyldihydrolipoyl)lysine (R10998, EC 2.3.1.168). Catalysed by 2-oxoisovalerate dehydrogenase E2 component (dihydrolipoyl transacylase): GZL_04750, GZL_04734.
Enzyme N6-(dihydrolipoyl)lysine => Enzyme N6-(lipoyl)lysine. Enzyme N6-(dihydrolipoyl)lysine + NAD+ <=> Enzyme N6-(lipoyl)lysine + NADH + H+ (R07618, EC 1.8.1.4). Catalysed by dihydrolipoyl dehydrogenase: GZL_08404, GZL_02733, GZL_06340.
Propanoate <=> Propanoyl phosphate. ATP + Propanoate <=> ADP + Propanoyl phosphate (R01353, EC 2.7.2.1). Catalysed by acetate kinase: GZL_03326.
beta-Alanine <=> 3-Oxopropanoate. beta-Alanine + 2-Oxoglutarate <=> 3-Oxopropanoate + L-Glutamate (R00908, EC 2.6.1.19). Catalysed by 4-aminobutyrate aminotransferase: GZL_02551; 4-aminobutyrate aminotransferase / (S)-3-amino-2-methylpropionate transaminase / 5-aminovalerate transaminase: GZL_03087.
Acetyl-CoA => Malonyl-CoA. ATP + Acetyl-CoA + HCO3- <=> ADP + Orthophosphate + Malonyl-CoA (R00742, EC 6.4.1.2). Catalysed by acetyl-CoA/propionyl-CoA/long-chain acyl-CoA carboxylase, biotin carboxylase, biotin carboxyl carrier protein: GZL_03756.
(S)-Methylmalonate semialdehyde => Propanoyl-CoA. (S)-Methylmalonate semialdehyde + CoA + NAD+ <=> Propanoyl-CoA + CO2 + NADH + H+ (R00935, EC 1.2.1.27). Catalysed by malonate-semialdehyde dehydrogenase (acetylating) / methylmalonate-semialdehyde dehydrogenase: GZL_05704, GZL_08095.
Succinate <=> Succinyl-CoA. ATP + Succinate + CoA <=> ADP + Orthophosphate + Succinyl-CoA (R00405, EC 6.2.1.5). Catalysed by succinyl-CoA synthetase alpha subunit: GZL_03880; succinyl-CoA synthetase beta subunit: GZL_03881.

Compounds on the reference map, across all species
Acetyl-CoA; Succinate; Thiamin diphosphate; Malonyl-CoA; Succinyl-CoA; beta-Alanine; Propanoyl-CoA; 2-Oxobutanoate; Glycerone phosphate; Propanoate; (S)-Lactate; 3-Oxopropanoate; (S)-Lactaldehyde; Propanal; Acrylic acid; Methylglyoxal; Propane-1,2-diol; (S)-Methylmalonyl-CoA; Propynoate; Lactoyl-CoA; Propenoyl-CoA; 3-Hydroxypropanoate; (R)-Methylmalonyl-CoA; Methylmalonate; 2-Methylcitrate; beta-Alanyl-CoA; Propanoyl phosphate; (Z)-But-2-ene-1,2,3-tricarboxylate; (2S,3R)-3-Hydroxybutane-1,2,3-tricarboxylate; Hydroxyacetone; 3-Hydroxypropionyl-CoA; Propane-1-ol; Propionyladenylate; 2-Hydroxybutanoic acid; 3-Oxopropionyl-CoA; (S)-Methylmalonate semialdehyde; Enzyme N6-(lipoyl)lysine; Enzyme N6-(dihydrolipoyl)lysine; 2-(alpha-Hydroxypropyl)thiamine diphosphate; Enzyme N6-(S-propyldihydrolipoyl)lysine; 2-Methyl-trans-aconitate

Modules complete in this genome
Propanoyl-CoA metabolism, propanoyl-CoA => succinyl-CoA (M00741)

Related pathways
Glycolysis / Gluconeogenesis; Citrate cycle (TCA cycle); Glycine, serine and threonine metabolism; Cysteine and methionine metabolism; Valine, leucine and isoleucine degradation; beta-Alanine metabolism; Pyruvate metabolism; C5-Branched dibasic acid metabolism; Pantothenate and CoA biosynthesis
